SRR9205753.asm1 (Gibbons-Lab/2021_microbiome_course_data): Cofactor and Prosthetic Group Metabolism
Organism: an organism or community that the file does not name
21 reactions and 25 genes.
The model file names no subsystems; reactions are grouped by the subsystem or pathway that their identifiers have in BiGG, VMH, KEGG or MetaCyc, so a group may be only a fragment of its pathway.

1. Alkaline phosphatase (Dihydroneopterin) (AKP1_2)
   2-Amino-4-hydroxy-6-(erythro-1,2,3-trihydroxypropyl)dihydropteridine triphosphate + 3 H2O → Dihydroneopterin + 2 H+ + 3 Phosphate  (cytosol)
   Genes: k141_124_350

2. GTP cyclohydrolase II (GTPCII_1)
   GTP + 3 H2O → 2 5 Diamino 6 hydroxy 4 5 phosphoribosylamino pyrimidine + Formate + 2 H+ + Diphosphate  (cytosol)
   Genes: k141_92_7

3. ATP:GTP 3'-diphosphotransferase (GTPDPK_1), EC 2.7.6.5
   ATP + GTP → AMP + Guanosine 3'-diphosphate 5'-triphosphate + H+  (cytosol)
   Genes: k141_105_128

4. 6-hydroxymethyl-dihydropterin pyrophosphokinase (HPPK2_1)
   6-hydroxymethyl dihydropterin + ATP → 6-hydroxymethyl-dihydropterin pyrophosphate + AMP + H+  (cytosol)
   Genes: k141_121_227

5. Lipoate-ATP adenylate transferase (LIPATPT_2)
   ATP + H+ + Lipoate → Lipoyl-AMP + Diphosphate  (cytosol)
   Genes: k141_42_30

6. Nicotinamide ribonucleotide phosphohydrolase (NMNHYD_1)
   H2O + NMN → Phosphate + N Ribosylnicotinamide  (cytosol)
   Genes: k141_121_57

7. Purine-nucleoside phosphorylase (PNP_1)
   Phosphate + N Ribosylnicotinamide ⇌ Nicotinamide + Alpha-D-Ribose 1-phosphate + H+  (cytosol)
   Genes: k141_9_93

8. Nucleotide phosphatase (NP1_1)
   Nicotinate D-ribonucleoside + Phosphate ⇌ Nicotinate + Alpha-D-Ribose 1-phosphate + H+  (cytosol)
   Genes: k141_9_93

9. Pantothenate synthase (PANTS_1)
   Beta-Alanine + ATP + (R)-Pantoate → AMP + (R)-Pantothenate + Diphosphate + H+  (cytosol)
   Genes: k141_43_80

10. Phosphopantothenate-cysteine ligase (PPNCL2_1)
   D-4'-Phosphopantothenate + CTP + L-Cysteine → N-((R)-4-Phosphopantothenoyl)-L-cysteine + CMP + Diphosphate + H+  (cytosol)
   Genes: k141_47_6

11. Pyridoxal kinase (PYDXK_1)
   ATP + Pyridoxal → ADP + Pyridoxal 5'-phosphate + H+  (cytosol)
   Genes: k141_117_147

12. Riboflavin kinase (RBFK_1)
   ATP + Riboflavin C17H20N4O6 → ADP + FMN C17H19N4O9P + H+  (cytosol)
   Genes: k141_121_93

13. FMN adenylyltransferase (FMNAT_1)
   ATP + FMN C17H19N4O9P + H+ → Flavin adenine dinucleotide oxidized + Diphosphate  (cytosol)
   Genes: k141_121_93

14. Riboflavin synthase (RBFSa_1)
   4-(1-D-Ribitylamino)-5-aminouracil + 3,4-dihydroxy-2-butanone 4-phosphate → 6,7-Dimethyl-8-(1-D-ribityl)lumazine + 2 H2O + Phosphate  (cytosol)
   Genes: k141_43_101

15. Staphyloferrin A Mediated Iron Acquisition (SMIA1)
   Fe2+ + Staphyloferrin A ⇌ Iron bound extracellular staphyloferrin A  (extracellular space)
   Genes: k141_102_310

16. Staphyloferrin B Mediated Iron Acquisition (SMIB1)
   Fe2+ + Staphyloferrin B ⇌ Iron bound extracellular staphyloferrin B  (extracellular space)
   Genes: k141_102_310

17. Superoxide dismutase (SPODM_1)
   2 Superoxide anion + 2 H+ → Hydrogen peroxide + O2  (cytosol)
   Genes: k141_133_92

18. Hydrogen peroxide reductase (thioredoxin) (THIORDXi), EC 1.11.1.15, 1.11.1.16
   Hydrogen peroxide + Reduced thioredoxin → 2 H2O + Oxidized thioredoxin  (cytosol)
   Genes: k141_102_120 or k141_105_154 or k141_31_46 or k141_63_256 or k141_81_10 or (k141_102_120 and k141_53_76) or (k141_105_154 and k141_31_46) or (k141_105_154 and k141_63_256) or (k141_31_46 and k141_53_76) or (k141_102_120 and k141_63_256 and k141_63_257) or (k141_105_154 and k141_31_46 and k141_63_256)

19. Glycine-cleavage complex (GCCa_1)
   GcvH N6-(lipoyl)lysine + Glycine + H+ → CO2 + S-Aminomethyldihydrolipoylprotein (gcvH)  (cytosol)
   Genes: k141_113_274 and k141_121_80

20. Glycine cleavage complex (GCCb_1)
   S-Aminomethyldihydrolipoylprotein (gcvH) + 5,6,7,8-Tetrahydrofolate → Dihydrolipolprotein (gcvH) + 5,10-Methylenetetrahydrofolate + Ammonium  (cytosol)
   Genes: k141_121_80 and k141_53_100

21. Glycine-cleavage complex (GCCc_1)
   Dihydrolipolprotein (gcvH) + Nicotinamide adenine dinucleotide ⇌ GcvH N6-(lipoyl)lysine + H+ + Nicotinamide adenine dinucleotide - reduced  (cytosol)
   Genes: k141_121_80 and k141_42_29

Genes: k141_124_350, k141_121_93, k141_113_274, k141_121_80, k141_53_100, k141_42_29, k141_92_7, k141_105_128, k141_121_227, k141_42_30, k141_121_57, k141_9_93, k141_43_80, k141_47_6, k141_117_147, k141_43_101, k141_102_310, k141_133_92, k141_102_120, k141_105_154, k141_31_46, k141_63_256, k141_81_10, k141_53_76, k141_63_257